Transport, solvent extrusion in Burkholderia gladioli
Subsystem of Burkholderia.gladioli_22_model (LanCong07/maize), a genome-scale metabolic model of Burkholderia gladioli. It holds 13 reactions and 2 genes.
The model file names no subsystems; reactions are grouped by the subsystem or pathway that their identifiers have in BiGG, VMH, KEGG or MetaCyc, so a group may be only a fragment of its pathway.

1. Ampicilin  transport out via proton antiport TtgABC system  periplasmexternal
   Ampicillin [periplasm] + H+ [periplasm] -> Ampicillin [extracellular space] + H+ [cytosol]
   Genes: bin1_fa_18

2. Chloramphenicol extrusion
   Chloramphenicol [cytosol] + H+ [periplasm] -> Chloramphenicol [extracellular space] + H+ [cytosol]
   Genes: bin1_fa_18

3. Formaldehyde extrusion pump
   Formaldehyde [cytosol] + H+ [periplasm] -> Formaldehyde [extracellular space] + H+ [cytosol]
   Genes: bin1_fa_41

4. Indole 3 acetic acid export  periplasm
   H+ [periplasm] + Indole 3 acetate [cytosol] -> H+ [cytosol] + Indole 3 acetate [periplasm]

5. Indole transport out via proton antiport  cytosolexternal
   H+ [periplasm] + Indole [cytosol] -> H+ [cytosol] + Indole [extracellular space]
   Genes: bin1_fa_18

6. Indole transport out via proton antiport  periplasmexternal
   H+ [periplasm] + Indole [periplasm] -> H+ [cytosol] + Indole [extracellular space]
   Genes: bin1_fa_18

7. M xylene  transport out via proton antiport  cytosolexternal
   H+ [periplasm] + M-Xylene [cytosol] -> H+ [cytosol] + M-Xylene [extracellular space]
   Genes: bin1_fa_18

8. M xylene transport out via proton antiport  periplasmexternal
   H+ [periplasm] + M-Xylene [periplasm] -> H+ [cytosol] + M-Xylene [extracellular space]
   Genes: bin1_fa_18

9. P xylene  transport out via proton antiport  cytosolexternal
   H+ [periplasm] + P-methyltoluene [cytosol] -> H+ [cytosol] + P-methyltoluene [extracellular space]
   Genes: bin1_fa_18

10. P xylene transport out via proton antiport  periplasmexternal
   H+ [periplasm] + P-methyltoluene [periplasm] -> H+ [cytosol] + P-methyltoluene [extracellular space]
   Genes: bin1_fa_18

11. Toluene  transport out via proton antiport  cytosolexternal
   H+ [periplasm] + Toluene [cytosol] -> H+ [cytosol] + Toluene [extracellular space]
   Genes: bin1_fa_18

12. Toluene transport out via proton antiport  periplasmexternal
   H+ [periplasm] + Toluene [periplasm] -> H+ [cytosol] + Toluene [extracellular space]
   Genes: bin1_fa_18

13. Tetracycline transport via TtgABC  system
   H+ [periplasm] + Tetracycline [cytosol] -> H+ [cytosol] + Tetracycline [extracellular space]
   Genes: bin1_fa_18